Cardiolipin Biosynthesis CL(10:0/14:1(11Z)/18:0/22:1(11Z)) (SMP0003581, PW004379)

Organism: Saccharomyces cerevisiae
Category: Metabolic

Steps:
1. Hydrogen Ion + Glycerone phosphate + NADPH => NADP + Glycerol 3-phosphate
2. (2E)-Hexadecenoyl-CoA + Glycerol 3-phosphate => Coenzyme A + 1-palmitoylglycerol 3-phosphate; enzyme: Glycerol-3-phosphate O-acyltransferase (GPT2, SCT1)
3. Palmityl-CoA + 1-palmitoylglycerol 3-phosphate => Coenzyme A + PA(10:0/14:1(11Z)); enzyme: oleoyl-CoA: lysophosphatidate acyltransferase (LOA1, ALE1, TGL4, SLC1, TGL5)
4. Transport: PA(10:0/14:1(11Z)) [Endoplasmic Reticulum] => PA(10:0/14:1(11Z)) [Mitochondrial Outer Membrane]; transporter: ERMES COMPLEX (MMM1, MDM12, MDM10, MDM34)
5. Transport: PA(10:0/14:1(11Z)) [Mitochondrial Outer Membrane] => PA(10:0/14:1(11Z)) [Inner Membrane]; transporter: Ups1/Mdm35p heterodimer (UPS1, MDM35)
6. Cytidine triphosphate + Hydrogen Ion + PA(10:0/14:1(11Z)) => CDP-DG(10:0/14:1(11Z)) + Pyrophosphate; enzyme: Phosphatidate cytidylyltransferase (CDS1, TAM41); EC 2.7.7.41
7. CDP-DG(10:0/14:1(11Z)) + Glycerol 3-phosphate => Cytidine monophosphate + PGP(16:0/16:0) + Hydrogen Ion; enzyme: CDP-diacylglycerol--glycerol-3-phosphate 3-phosphatidyltransferase (PGS1); EC 2.7.8.5
8. Water + PGP(16:0/16:0) => PG(16:0/16:0) + Phosphate; enzyme: Phosphatidylglycerophosphatase GEP4, mitochondrial (GEP4); EC 3.1.3.27
9. PG(16:0/16:0) + CDP-DG(16:0/16:0) => Cytidine monophosphate + CL(10:0/14:1(11Z)/18:0/22:1(11Z)) + Hydrogen Ion; enzyme: Cardiolipin synthase (CMP-forming) (CRD1); EC 2.7.8.41
10. CL(10:0/14:1(11Z)/18:0/22:1(11Z)) => CL(10:0/14:1(11Z)/18:0/22:1(11Z)) (the change is not specified)
11. CL(10:0/14:1(11Z)/18:0/22:1(11Z)) => 1-MLCL(0:0/16:0/16:0/16:0); enzyme: lipase Cldp1 (CENPK1137D_3078)
12. 1-MLCL(0:0/16:0/16:0/16:0) => 2-MLCL(16:0/16:0/16:0/0:0)
13. 2-MLCL(16:0/16:0/16:0/0:0) => 2-MLCL(16:0/16:0/16:0/0:0) (the change is not specified)
14. 2-MLCL(16:0/16:0/16:0/0:0) => CL(10:0/14:1(11Z)/18:0/22:1(11Z)); enzyme: transacylase Taz1p (CENPK1137D_1833)

Proteins:
Glycerol-3-phosphate O-acyltransferase 2 (GPT2, P36148); Glycerol-3-phosphate O-acyltransferase 1 (SCT1, P32784); acyl-CoA:lyso-phospholipid acyltransferase (ALE1, Q08548); Probable 1-acyl-sn-glycerol-3-phosphate acyltransferase (SLC1, P33333); Lipase 4 (TGL4, P36165); Lysophosphatidic acid:oleoyl-CoA acyltransferase 1 (LOA1, Q06508); Lipase 5 (TGL5, Q12043); CDP-diacylglycerol--glycerol-3-phosphate 3-phosphatidyltransferase (PGS1, P25578); Phosphatidate cytidylyltransferase, mitochondrial (TAM41, P53230); Phosphatidylglycerophosphatase GEP4, mitochondrial (GEP4, P38812); Protein UPS1, mitochondrial (UPS1, Q05776); Mitochondrial distribution and morphology protein 34 (MDM34, P53083); Phosphatidate cytidylyltransferase (CDS1, P38221); Mitochondrial distribution and morphology protein 35 (MDM35, O60200); Maintenance of mitochondrial morphology protein 1 (MMM1, P41800); Mitochondrial distribution and morphology protein 10 (MDM10, P18409); Mitochondrial distribution and morphology protein 12 (MDM12, Q92328); Cardiolipin synthase (CMP-forming) (CRD1, Q07560); lipase Cldp1 (CENPK1137D_3078, N1P9W4); transacylase Taz1p (CENPK1137D_1833, N1NWI7)

Metabolites:
(2E)-Hexadecenoyl-CoA; 1-MLCL(0:0/16:0/16:0/16:0); 1-palmitoylglycerol 3-phosphate; 2-MLCL(16:0/16:0/16:0/0:0); CDP-DG(10:0/14:1(11Z)); CDP-DG(16:0/16:0); CL(10:0/14:1(11Z)/18:0/22:1(11Z)); Coenzyme A; Cytidine monophosphate; Cytidine triphosphate; Glycerol 3-phosphate; Glycerone phosphate; Hydrogen Ion; NADP; NADPH; PA(10:0/14:1(11Z)); PG(16:0/16:0); PGP(16:0/16:0); Palmityl-CoA; Phosphate; Pyrophosphate; Water

Description:
The biosynthesis of cardiolipin (CL) begins in the endoplasmic reticulum. Glycerone phosphate interacts with an NADPH resulting in the release of NADP and glycerol 3-phosphate. Glycerol 3-phosphate reacts with glycerol-3-phosphate O-acyltransferase resulting in the release of 1-acyl-sn-glycerol 3-phosphate (lysophosphatidic acid or LysoPA). The resulting compound reacts with an acyl-CoA via lysophosphatidate acyltransferase, resulting in the release of a phosphatidic acid (PA or 1,2-diacyl-sn-glycerol 3-phosphate). Phosphatidic acid is transported to the mitochondrial outer membrane. Once in, it gets transported into the mitochondrial inner membrane. The phosphatidic acid reacts with cytidine triphosphate through a phosphatidate cytidyltransferase resulting in the release of a CDP-diacylglycerol (CDP-DG). The resulting compound reacts with a glycerol 3-phosphate through a CDP-diacylglycerol-glycerol-3-phosphate 3-phosphatidyltransferase resulting in the release of cytidine monophosphate and phosphatidylglycerophosphate (PGP). PGP reacts with phosphatidylglycerophosphatase GEP4 resulting in the release of phosphatidylglycerol (PG). PG reacts with a CDP-DG through a cardiolipin synthase resulting in the release of CL and cytidine monophosphate. Cardiolipin remodelling begins with the removal of an acyl chain to form 1-monolysocardiolipin (1-MLCL) via the lipase Cld1p. This is followed by the enzyme Taz1p transferring an acyl chain from a phospholipid (e.g. phosphatidylcholine) to reform cardiolipin.